Path2Models BMID000000140382: Isoquinoline alkaloid biosynthesis
Organism: Leptospira biflexa serovar Patoc (strain Patoc 1 / ATCC 23582 / Paris)
3 reactions and 3 genes.
The model assigns no subsystems; reactions are grouped by the KEGG pathway of their KEGG reaction, so a group may be only a fragment of its pathway. Arrows are two-way because the pipeline did not curate directions.

1. 4-(2-Aminoethyl)-1,2-benzenediol:oxygen oxidoreductase(deaminating)(flavin-containing) (MNXR222_i), EC 1.4.3.21, 1.4.3.4, 1.4.3.6, 1.4.9.2
   H2O + dopamine + dioxygen <=> 3,4-dihydroxyphenylacetaldehyde + NH4(+) + hydrogen peroxide  (intracellular)
   Genes: LEPBI_I1118
   KEGG R04300

2. L-Tyrosine:oxygen oxidoreductase (deaminating) (MNXR14134_i), EC 1.4.3.2
   H(+) + H2O + dioxygen + L-tyrosine zwitterion <=> H(+) + NH4(+) + 3-(4-hydroxyphenyl)pyruvate + hydrogen peroxide  (intracellular)
   Genes: LEPBI_I1846 or LEPBI_I2543
   KEGG R00729

3. L-tyrosine:2-oxoglutarate aminotransferase (MNXR32524_i), EC 2.6.1.1, 2.6.1.5, 2.6.1.57, 2.6.1.9
   2-oxoglutarate + L-tyrosine zwitterion <=> 3-(4-hydroxyphenyl)pyruvate + L-glutamate  (intracellular)
   Genes: LEPBI_I2543 or LEPBI_I1846
   KEGG R00734